Starch and sucrose metabolism - Brucella canis RM6/66
KEGG pathway bcar00500
Organism: Brucella canis RM6/66 (Prokaryotes > Bacteria > Alphaproteobacteria > Brucella)
Projected from a reference pathway through KEGG orthologs, so not all of it need apply to this organism.
Class: Metabolism > Carbohydrate metabolism

Reactions
D-Glucose 1-phosphate => UDP-glucose. UTP + D-Glucose 1-phosphate <=> Diphosphate + UDP-glucose (R00289, EC 2.7.7.9). Catalysed by UTP--glucose-1-phosphate uridylyltransferase: galU (DK60_2958).
D-Glucose 1-phosphate <=> D-Glucose 6-phosphate (R08639, EC 5.4.2.2). Catalysed by phosphoglucomutase: pgm (DK60_166).
D-Glucose 1-phosphate => CDP-glucose. CTP + D-Glucose 1-phosphate <=> Diphosphate + CDP-glucose (R00956, EC 2.7.7.33). Catalysed by glucose-1-phosphate cytidylyltransferase: DK60_2167.
D-Glucose => D-Glucose 6-phosphate. ATP + D-Glucose <=> ADP + D-Glucose 6-phosphate (R00299, EC 2.7.1.2). Catalysed by glucokinase: glk (DK60_2732).
D-Glucose 6-phosphate <=> D-Fructose 6-phosphate (R00771, EC 5.3.1.9). Catalysed by glucose-6-phosphate isomerase: DK60_384.
D-Fructose => D-Fructose 6-phosphate. ATP + D-Fructose <=> ADP + D-Fructose 6-phosphate (R00760, EC 2.7.1.4). Catalysed by fructokinase: DK60_222.
